SRR9220773.asm1 (Gibbons-Lab/2021_microbiome_course_data): Nicotinate and nicotinamide metabolism
Organism: an organism or community that the file does not name
3 reactions and 2 genes.
The model file names no subsystems; reactions are grouped by the subsystem or pathway that their identifiers have in BiGG, VMH, KEGG or MetaCyc, so a group may be only a fragment of its pathway.

1. L-aspartate oxidase, EC 1.4.1.21
   L-Aspartate + NAD+ → 2 H+ + Iminoaspartate + NADH  (cytosol)
   Genes: k141_22_50
   Rhea 42440, 42441; KEGG R07410; MetaNetX MNXR96089

2. L-aspartate oxidase, EC 1.4.1.21
   L-Aspartate + NADP+ → 2 H+ + Iminoaspartate + NADPH  (cytosol)
   Genes: k141_22_50
   Rhea 42444, 42445; KEGG R07407; MetaNetX MNXR96090

3. NAPRTase (rev), EC 2.4.2.11
   H+ + Nicotinate + 5-Phospho-alpha-D-ribose 1-diphosphate ⇌ Nicotinate D-ribonucleotide + Diphosphate  (cytosol)
   Genes: k141_20_847
   Rhea 13393, 13394; MetaNetX MNXR101910

Genes: k141_22_50, k141_20_847